Respiratory chain in an organism or community that the file does not name
Subsystem of SRR9220164.asm1 (Gibbons-Lab/2021_microbiome_course_data), a genome-scale metabolic model of an organism or community that the file does not name. It holds 3 reactions and 11 genes.
The model file names no subsystems; reactions are grouped by the subsystem or pathway that their identifiers have in BiGG, VMH, KEGG or MetaCyc, so a group may be only a fragment of its pathway.

1. HYDA1
   Hydrogen [extracellular space] + 2 H+ [cytosol] + Menaquinone 6 [cytosol] -> 2 H+ [extracellular space] + Menaquinol 6 [cytosol]
   Genes: k141_237_151 and k141_237_153 and k141_237_154

2. NADPHQR
   H+ + Menaquinone 6 + Nicotinamide adenine dinucleotide phosphate - reduced -> Menaquinol 6 + Nicotinamide adenine dinucleotide phosphate  (cytosol)
   Genes: k141_56_54

3. NDH 1 (NDH_1)
   3 H+ [cytosol] + Menaquinone 6 [cytosol] + Nicotinamide adenine dinucleotide phosphate - reduced [cytosol] -> 2 H+ [extracellular space] + Menaquinol 6 [cytosol] + Nicotinamide adenine dinucleotide phosphate [cytosol]
   Genes: k141_119_100 and k141_119_88 and k141_119_89 and k141_119_90 and k141_119_94 and k141_119_98 and k141_119_99